EMBL GEMs Comamonas aquatica CJG: Nitrogen metabolism
Organism: Comamonas aquatica CJG
7 reactions and 7 genes.
The model file names no subsystems; reactions are grouped by the subsystem or pathway that their identifiers have in BiGG, VMH, KEGG or MetaCyc, so a group may be only a fragment of its pathway.

1. Allantoinase (ALLTN), EC 3.5.2.5
   Allantoin + H2O → Allantoate + H+  (cytosol)
   Genes: WP_045267201.1

2. GLYCL 2 (GLYCL_2), EC 2.1.2.10
   CO2 + 5,10-Methylenetetrahydrofolate + NADH + Ammonium → Glycine + NAD+ + 5,6,7,8-Tetrahydrofolate  (cytosol)
   Genes: WP_045266642.1

3. Nitrate reductase (Ubiquinol-8) (NO3R1bpp)
   Ubiquinol-8 [cytosol] + Nitrate [periplasm] → Ubiquinone-8 [cytosol] + H2O [periplasm] + Nitrite [periplasm]
   Genes: napA [WP_045266056_1] and KAQ61_RS14135 [WP_045267675_1] and WP_083215175.1

4. Nitrate reductase (Menaquinol-8) (periplasm) (NO3R2bpp), EC 1.7.99.4
   Menaquinol 8 [cytosol] + Nitrate [periplasm] → Menaquinone 8 [cytosol] + H2O [periplasm] + Nitrite [periplasm]
   Genes: napA [WP_045266056_1] and KAQ61_RS14135 [WP_045267675_1] and WP_083215175.1

5. Nitrate reductase (Cytochrome c) periplasmic (NO3R3pp)
   4 H+ [cytosol] + Nitrate [cytosol] + 2 Ferrocytochrome C [cytosol] → H2O [cytosol] + Nitrite [cytosol] + 2 H+ [periplasm] + 2 Ferricytochrome c [cytosol]

6. Nitric Oxide reductase (cytochrome b) periplasmic (NORZpp)
   Menaquinol 8 [cytosol] + 2 Nitric oxide [periplasm] → Menaquinone 8 [cytosol] + H2O [periplasm] + Nitrous oxide [periplasm]
   Genes: WP_045266014.1

7. Ureidoglycolate hydrolase (UGLYCH), EC 3.5.3.19
   2 H+ + H2O + (-)-Ureidoglycolate → CO2 + Glyoxylate + 2 Ammonium  (cytosol)
   Genes: WP_045267239.1

Genes: WP_045267201.1, WP_045266642.1, napA, KAQ61_RS14135, WP_083215175.1, WP_045266014.1, WP_045267239.1